# Quorum sensing - Enterobacter sp. JBIWA008
KEGG pathway env02024
Organism: Enterobacter sp. JBIWA008 (Prokaryotes > Bacteria > Enterobacteria > Enterobacter)
Genes are placed on KEGG's reference pathway by orthology. The organism may not use every step.
Only part of this genome's gene assignments is listed here.
Class: Cellular Processes > Cellular community - prokaryotes

[Interactions and regulation (reference wiring, genes placed by orthology)]
* qseC activates qseB and glrR by phosphorylation.
* crp induces expression of zur.

[Genes]
* ribA (KGP24_13035): GTP cyclohydrolase II [K01497; EC 3.5.4.25]
* aroG (KGP24_06965): 3-deoxy-7-phosphoheptulonate synthase [K01626; EC 2.5.1.54]
* aroH (KGP24_10250): 3-deoxy-7-phosphoheptulonate synthase [K01626; EC 2.5.1.54]
* aroF (KGP24_17220): 3-deoxy-7-phosphoheptulonate synthase [K01626; EC 2.5.1.54]
* fadD (KGP24_13765): long-chain-fatty-acid---CoA ligase [K01897; EC 6.2.1.3]
* KGP24_04420: ABC transporter ATP-binding protein [K02031]
* secE (KGP24_01260): preprotein translocase subunit SecE [K03073]
* secG (KGP24_20605): preprotein translocase subunit SecG [K03075]
* secY (KGP24_21225): preprotein translocase subunit SecY [K03076]
* ftsY (KGP24_01570): fused signal recognition particle receptor [K03110]
* yajC (KGP24_05165): preprotein translocase subunit YajC [K03210]
* qseC (KGP24_19595): two-component system, OmpR family, sensor histidine kinase QseC [K07645; EC 2.7.13.3]
* qseB (KGP24_19590): two-component system, OmpR family, response regulator QseB [K07666]
* glrR (KGP24_16980): two-component system, NtrC family, response regulator GlrR [K07715]
* zur (KGP24_01720): Fur family transcriptional regulator, zinc uptake regulator [K09823]
* oppF (KGP24_13210): oligopeptide transport system ATP-binding protein [K10823]
* crp (KGP24_21490): CRP/FNR family transcriptional regulator, cyclic AMP receptor protein [K10914]
* lsrK (KGP24_20250): autoinducer-2 kinase [K11216; EC 2.7.1.189]
* ribD (KGP24_05205): diaminohydroxyphosphoribosylaminopyrimidine deaminase / 5-amino-6-(5-phosphoribosylamino)uracil reductase [K11752; EC 3.5.4.26, 1.1.1.193]
* KGP24_13215: ABC transporter ATP-binding protein [K15583]
